One subsystem of P2_D9 (Mvgnu/glyclact), a genome-scale metabolic model of an organism or community that the file does not name: 46 reactions and 1 gene.
The model file names no subsystems; reactions are grouped by the subsystem or pathway that their identifiers have in BiGG, VMH, KEGG or MetaCyc, so a group may be only a fragment of its pathway.

- 1,3-Propanediol [extracellular space] <=> 1,3-Propanediol [periplasm]. 1,3-propanediol transporter via diffusion (extracellular to periplasm), no gene assigned.
- 1,4-alpha-D-glucan [extracellular space] => 1,4-alpha-D-glucan [periplasm]. 1,4-alpha-D-glucan transport via diffusion (extracellular to periplasm) irreversible (EC 2.4.1.161), no gene assigned.
- 2,5-diketo-D-gluconate [extracellular space] <=> 2,5-diketo-D-gluconate [periplasm]. 2 5 diketo D gluconate transport via diffusion  extracellular to periplasm, no gene assigned.
- 2-Dehydro-D-gluconate [extracellular space] <=> 2-Dehydro-D-gluconate [periplasm]. Ketogluconate transport via diffusion  extracellular to periplasm, no gene assigned.
- 2-Oxobutanoate [extracellular space] <=> 2-Oxobutanoate [periplasm]. 2-oxobutanoate transport via diffusion (extracellular to periplasm), encoded by EIOIGFPH_02199.
- 3-Methylbutanoic acid [extracellular space] <=> 3-Methylbutanoic acid [periplasm]. 3-methylbutanoic acid transport via diffusion (extracellular to periplasm), encoded by EIOIGFPH_02199.
- 4-Hydroxybenzaldehyde [extracellular space] <=> 4-Hydroxybenzaldehyde [periplasm]. 4-hydroxybenzaldehyde transport via diffusion (extracellular to periplasm), encoded by EIOIGFPH_02199.
- 4-Hydroxybenzoate [extracellular space] <=> 4-Hydroxybenzoate [periplasm]. 4-Hydroxybenzoate transport (extracellular), encoded by EIOIGFPH_02199.
- 5-Aminopentanoate [extracellular space] <=> 5-Aminopentanoate [periplasm]. D amino valeric acid transport via diffusion  extracellular to periplasm, no gene assigned.
- Arsenate [extracellular space] <=> Arsenate [periplasm]. Arsenate transporter (extracellular to periplasm), encoded by EIOIGFPH_02199.
- Beta alanylL alanine [extracellular space] <=> Beta alanylL alanine [periplasm]. Beta alanyl L alanine transport via diffusion  extracellular to periplasm, no gene assigned.
- Beta alanyl beta alanine [extracellular space] <=> Beta alanyl beta alanine [periplasm]. Beta alanyl beta alanine transport via diffusion  extracellular to periplasm, no gene assigned.
- Beta alanylL glycine [extracellular space] <=> Beta alanylL glycine [periplasm]. Beta alanyl L glycine transport via diffusion  extracellular to periplasm, no gene assigned.
- Beta alanylL leucine [extracellular space] <=> Beta alanylL leucine [periplasm]. L Histidinylglycine transport via diffusion  extracellular to periplasm, no gene assigned.
- Beta Alaninamide [extracellular space] <=> Beta Alaninamide [periplasm]. Beta Alaninamide transport via diffusion  extracellular to periplasm, no gene assigned.
- Butanol [extracellular space] <=> Butanol [periplasm]. Butanol transport via diffusion (extracellular to periplasm), encoded by EIOIGFPH_02199.
- Benzyl alcohol [periplasm] <=> Benzyl alcohol [extracellular space]. Benzyl alcohol transport via diffusion (extraorganism to periplasm), encoded by EIOIGFPH_02199.
- Benzaldehyde [periplasm] <=> Benzaldehyde [extracellular space]. Benzaldehyde transport via diffusion (Extra-organism to periplasm), encoded by EIOIGFPH_02199.
- Benzoate [extracellular space] <=> Benzoate [periplasm]. Benzoate transport via diffusion (extracellular to periplasm), encoded by EIOIGFPH_02199.
- L-Carnosine [extracellular space] <=> L-Carnosine [periplasm]. L Carnosine transport via diffusion  extracellular to periplasm, no gene assigned.
- Carbon monoxide [extracellular space] <=> Carbon monoxide [periplasm]. Co transport via diffusion (extracellular to periplasm), spontaneous (no gene).
- Chromate [extracellular space] <=> Chromate [periplasm]. Cromate transport via diffusion (extracellular to periplasm), encoded by EIOIGFPH_02199.
- Deoxyadenosine [extracellular space] <=> Deoxyadenosine [periplasm]. Deoxyadenosine transport via diffusion (extracellular to periplasm), no gene assigned.
- Deoxycytidine [extracellular space] <=> Deoxycytidine [periplasm]. Deoxycytidine transport via diffusion (extracellular to periplasm), no gene assigned.
- D-Lysine [extracellular space] <=> D-Lysine [periplasm]. D lysine transport via diffusion  extracellular to periplasm, no gene assigned.
- Deoxyuridine [extracellular space] <=> Deoxyuridine [periplasm]. Deoxyuridine transport via diffusion (extracellular to periplasm), no gene assigned.
- Flavin adenine dinucleotide oxidized [periplasm] <=> Flavin adenine dinucleotide oxidized [extracellular space]. FAD transport, outer membrane, no gene assigned.
- FMN C17H19N4O9P [periplasm] <=> FMN C17H19N4O9P [extracellular space]. FMN transport, outer membrane, no gene assigned.
- Glycylglycine [extracellular space] <=> Glycylglycine [periplasm]. L Glycinylglycine transport via diffusion  extracellular to periplasm, no gene assigned.
- Guanine [extracellular space] <=> Guanine [periplasm]. Guanine transport via diffusion (extracellular to periplasm), encoded by EIOIGFPH_02199.
- Isobutyrate [extracellular space] <=> Isobutyrate [periplasm]. Isobutyrate transport via diffusion (extracellular to periplasm), encoded by EIOIGFPH_02199.
- Indole 3 acetate [periplasm] <=> Indole 3 acetate [extracellular space]. Indole 3 acetate transport  exterior, no gene assigned.
- Inosine [extracellular space] <=> Inosine [periplasm]. Inosine transport via diffusion (extracellular to periplasm), no gene assigned.
- L-Cysteate [extracellular space] <=> L-Cysteate [periplasm]. L-cysteate transport via ABC system  (extracellular to periplasm), encoded by EIOIGFPH_02199.
- Leucylleucine [extracellular space] <=> Leucylleucine [periplasm]. Leucylleucine transport via diffusion  extracellular to periplasm, no gene assigned.
- Maltose [extracellular space] => Maltose [periplasm]. MaltoseMaltotriose transport via diffusion (extracellular to periplasm) irreversible, no gene assigned.
- 1-O-methyl-Beta-D-glucuronate [extracellular space] <=> 1-O-methyl-Beta-D-glucuronate [periplasm]. 1-O-methyl-Beta-D-glucuronate via diffusion (extracellular), no gene assigned.
- Oxalate [extracellular space] <=> Oxalate [periplasm]. Oxalate:Formate antiporter (extracellular to periplasm), encoded by EIOIGFPH_02199.
- Phenylethyl alcohol [extracellular space] <=> Phenylethyl alcohol [periplasm]. Phenylethanol transport difusion, no gene assigned.
- Pentanesulfonate [extracellular space] <=> Pentanesulfonate [periplasm]. Pentasulfonate transport via diffusion  extracellular to periplasm, no gene assigned.
- Pentanoate [extracellular space] <=> Pentanoate [periplasm]. Pentanoate transport via diffusion (extracellular to periplasm), encoded by EIOIGFPH_02199.
- 3 hydroxydecanoic acid [periplasm] <=> 3 hydroxydecanoic acid [extracellular space]. R 3 Hydroxy acid transport diffusion C100  extracellular to periplasm, no gene assigned.
- 3 Hydroxypentanoic acid [periplasm] <=> 3 Hydroxypentanoic acid [extracellular space]. R 3 Hydroxy acid transport diffusion C50  extracellular to periplasm, no gene assigned.
- H+ [periplasm] + Salmochelin-S4-Fe-III [extracellular space] => H+ [cytosol] + Salmochelin-S4-Fe-III [periplasm]. Salmochelin S4 Fe III transport via ton system extracellular, no gene assigned.
- 2 4 6 Trinitrotoluene [extracellular space] => 2 4 6 Trinitrotoluene [periplasm]. Trinitrotoluene transport via diffusion  extracellular to periplasm  irreversible, no gene assigned.
- Toluene [extracellular space] <=> Toluene [periplasm]. Toluene  outer membrane porin transport, encoded by EIOIGFPH_02199.

Subsystem: Transport, Outer Membrane